Fatty acid oxidation in Homo sapiens (part 7 of 7)
Subsystem of ecModel_batch (SysBioChalmers/EnzymeConstrained_humanModels), a genome-scale metabolic model of Homo sapiens. It holds 930 reactions and 56 genes.

797. Fatty Acid Beta Oxidation (C22:7->C22:6), Mitochondrial (No1) (FAOXC227C226mNo1)
   H+ [mitochondria] + NADPH [mitochondria] + 2,4,7,10,13,16,19-Docosaheptenoyl Coenzyme A [mitochondria] + 2.924e-05 prot_Q16698 [extracellular] → NADP+ [mitochondria] + 3,7,10,13,16,19-Docosahexenoyl Coenzyme A [mitochondria]
   Genes: DECR1

798. Isomerization (C22:6), Mitochondrial (No1) (FAOXC226mNo1)
   3,7,10,13,16,19-Docosahexenoyl Coenzyme A [mitochondria] + 1.0175e-05 prot_P42126 [extracellular] → 2,7,10,13,16,19-Docosahexenoyl Coenzyme A [mitochondria]
   Genes: ECI1

799. Fatty Acid Beta Oxidation (C22:6->C20:5), Mitochondrial (No1) (FAOXC226C205mNo1)
   CoA [mitochondria] + H2O [mitochondria] + NAD+ [mitochondria] + 2,7,10,13,16,19-Docosahexenoyl Coenzyme A [mitochondria] + 6.825e-06 prot_P49748 [extracellular] + 6.825e-06 prot_P40939 [extracellular] + 6.825e-06 prot_P55084 [extracellular] → acetyl-CoA [mitochondria] + H+ [mitochondria] + NADH [mitochondria] + 5,8,11,14,17-Eicosapentenoyl Coenzyme A [mitochondria]
   Genes: ACADVL and HADHA and HADHB

800. Fatty Acid Beta Oxidation (C20:5->C18:5), Mitochondrial (No1) (FAOXC205C185mNo1)
   CoA [mitochondria] + FAD [mitochondria] + H2O [mitochondria] + NAD+ [mitochondria] + 5,8,11,14,17-Eicosapentenoyl Coenzyme A [mitochondria] + 6.825e-06 prot_P49748 [extracellular] + 6.825e-06 prot_P40939 [extracellular] + 6.825e-06 prot_P55084 [extracellular] → acetyl-CoA [mitochondria] + FADH2 [mitochondria] + H+ [mitochondria] + NADH [mitochondria] + 3,6,9,12,15-Octadecapentenoyl Coenzyme A [mitochondria]
   Genes: ACADVL and HADHA and HADHB

801. Isomerization (C18:5), Mitochondrial (No1) (FAOXC185mNo1)
   3,6,9,12,15-Octadecapentenoyl Coenzyme A [mitochondria] + 1.0175e-05 prot_P42126 [extracellular] → 2,6,9,12,15-Octadecapentenoyl Coenzyme A [mitochondria]
   Genes: ECI1

802. Fatty Acid Beta Oxidation (C18:5->C16:4), Mitochondrial (No1) (FAOXC185C164mNo1)
   CoA [mitochondria] + H2O [mitochondria] + NAD+ [mitochondria] + 2,6,9,12,15-Octadecapentenoyl Coenzyme A [mitochondria] + 6.825e-06 prot_P49748 [extracellular] + 6.825e-06 prot_P40939 [extracellular] + 6.825e-06 prot_P55084 [extracellular] → acetyl-CoA [mitochondria] + H+ [mitochondria] + NADH [mitochondria] + 4,7,10,13-Hexadecatetraenoyl Coenzyme A [mitochondria]
   Genes: ACADVL and HADHA and HADHB

803. Hydrolysis of 5, 8, 11, 14, 17-Eicosapentenoylcoa to 5, 8, 11, 14, 17-Eicosapentenoic Acid (arm) (arm_5EIPENCm)
   H2O + 5,8,11,14,17-Eicosapentenoyl Coenzyme A → pmet_5EIPENCm  (mitochondria)
   Genes: ACOT7 or ACOT8 or ACOT13 or ACOT2

804. Hydrolysis of 5, 8, 11, 14, 17-Eicosapentenoylcoa to 5, 8, 11, 14, 17-Eicosapentenoic Acid (No1) (5EIPENCmNo1)
   8.4175e-07 prot_O00154 [extracellular] + pmet_5EIPENCm [mitochondria] → CoA [mitochondria] + H+ [mitochondria] + 5,8,11,14,17-Eicosapentenoic Acid [mitochondria]
   Genes: ACOT7

805. Hydrolysis of 5, 8, 11, 14, 17-Eicosapentenoylcoa to 5, 8, 11, 14, 17-Eicosapentenoic Acid (No2) (5EIPENCmNo2)
   1.5964e-07 prot_O14734 [extracellular] + pmet_5EIPENCm [mitochondria] → CoA [mitochondria] + H+ [mitochondria] + 5,8,11,14,17-Eicosapentenoic Acid [mitochondria]
   Genes: ACOT8

806. Hydrolysis of 5, 8, 11, 14, 17-Eicosapentenoylcoa to 5, 8, 11, 14, 17-Eicosapentenoic Acid (No3) (5EIPENCmNo3)
   1.5964e-07 prot_Q9NPJ3 [extracellular] + pmet_5EIPENCm [mitochondria] → CoA [mitochondria] + H+ [mitochondria] + 5,8,11,14,17-Eicosapentenoic Acid [mitochondria]
   Genes: ACOT13

807. Hydrolysis of 5, 8, 11, 14, 17-Eicosapentenoylcoa to 5, 8, 11, 14, 17-Eicosapentenoic Acid (No4) (5EIPENCmNo4)
   8.4175e-07 prot_P49753 [extracellular] + pmet_5EIPENCm [mitochondria] → CoA [mitochondria] + H+ [mitochondria] + 5,8,11,14,17-Eicosapentenoic Acid [mitochondria]
   Genes: ACOT2

808. Fatty Acid Omega Oxidation (C22->W-Ohc22), Endoplasmatic Reticulum (No1) (FAOXC22OHC22rNo1)
   behenic acid [endoplasmic reticulum] + NADPH [endoplasmic reticulum] + O2 [endoplasmic reticulum] + 0.0006065 prot_P78329 [extracellular] + 0.0006065 prot_Q08477 [extracellular] → H2O [endoplasmic reticulum] + NADP+ [endoplasmic reticulum] + W-Hydroxydocosanoicacid [endoplasmic reticulum]
   Genes: CYP4F2 and CYP4F3

809. Transport of W-Hydroxydocosanoic Acid by Diffusion (OMHDOCOSACTD)
   W-Hydroxydocosanoicacid [endoplasmic reticulum] → W-Hydroxydocosanoicacid [cytosol]

810. Transport of W-Hydroxydocosanoic Acid by Diffusion (reversible) (OMHDOCOSACTD_REV)
   W-Hydroxydocosanoicacid [cytosol] → W-Hydroxydocosanoicacid [endoplasmic reticulum]

811. Fatty Acid Omega Oxidation (W-Ohc22->C22Dc) (No1) (FAOXOHC22C22DCcNo1)
   H2O [cytosol] + 2 NAD+ [cytosol] + W-Hydroxydocosanoicacid [cytosol] + 0.00015873 prot_P11766 [extracellular] + 0.00015873 prot_P51648 [extracellular] → 2 H+ [cytosol] + 2 NADH [cytosol] + Docosanedioicacid [cytosol]
   Genes: ALDH3A2 and ADH5

812. Fatty Acid Beta Oxidation (C24:1->C22:1), Peroxisomal (No1) (FAOXC241C221xNo1)
   (15Z)-tetracosenoyl-CoA [peroxisome] + CoA [peroxisome] + H2O [peroxisome] + NAD+ [peroxisome] + O2 [peroxisome] + 1.5288e-07 prot_Q08426 [extracellular] + 1.5288e-07 prot_Q15067 [extracellular] + 1.5288e-07 prot_P09110 [extracellular] + 1.5288e-07 prot_P51659 [extracellular] → acetyl-CoA [peroxisome] + H+ [peroxisome] + H2O2 [peroxisome] + NADH [peroxisome] + 13-Docosenoyl Coenzyme A [peroxisome]
   Genes: ACAA1 and EHHADH and HSD17B4 and ACOX1

813. Fatty Acid Beta Oxidation (C22:1->C20:1), Peroxisomal (No1) (FAOXC221C201xNo1)
   CoA [peroxisome] + H2O [peroxisome] + NAD+ [peroxisome] + O2 [peroxisome] + 13-Docosenoyl Coenzyme A [peroxisome] + 1.5288e-07 prot_Q08426 [extracellular] + 1.5288e-07 prot_Q15067 [extracellular] + 1.5288e-07 prot_P09110 [extracellular] + 1.5288e-07 prot_P51659 [extracellular] → acetyl-CoA [peroxisome] + H+ [peroxisome] + H2O2 [peroxisome] + NADH [peroxisome] + 11-Eicosenoyl Coenzyme A [peroxisome]
   Genes: ACAA1 and EHHADH and HSD17B4 and ACOX1

814. Fatty Acid Beta Xoidation (C20:1->C18:1), Peroxisomal (No1) (FAOXC201C181xNo1)
   CoA [peroxisome] + H2O [peroxisome] + NAD+ [peroxisome] + O2 [peroxisome] + 11-Eicosenoyl Coenzyme A [peroxisome] + 1.5288e-07 prot_Q08426 [extracellular] + 1.5288e-07 prot_Q15067 [extracellular] + 1.5288e-07 prot_P09110 [extracellular] + 1.5288e-07 prot_P51659 [extracellular] → acetyl-CoA [peroxisome] + H+ [peroxisome] + H2O2 [peroxisome] + NADH [peroxisome] + 9-Octadecenoyl Coenzyme A [peroxisome]
   Genes: ACAA1 and EHHADH and HSD17B4 and ACOX1

815. Fatty Acid Beta Xoidation (C18:1->C16:1), Peroxisomal (No1) (FAOXC181C161xNo1)
   CoA [peroxisome] + H2O [peroxisome] + NAD+ [peroxisome] + O2 [peroxisome] + 9-Octadecenoyl Coenzyme A [peroxisome] + 1.5288e-07 prot_Q08426 [extracellular] + 1.5288e-07 prot_Q15067 [extracellular] + 1.5288e-07 prot_P09110 [extracellular] + 1.5288e-07 prot_P51659 [extracellular] → acetyl-CoA [peroxisome] + H+ [peroxisome] + H2O2 [peroxisome] + NADH [peroxisome] + 7-Hexadecenoyl Coenzyme A [peroxisome]
   Genes: ACAA1 and EHHADH and HSD17B4 and ACOX1

816. Fatty Acid Beta Xoidation (C16:1->C14:1), Peroxisomal (No1) (FAOXC161C141xNo1)
   CoA [peroxisome] + H2O [peroxisome] + NAD+ [peroxisome] + O2 [peroxisome] + 7-Hexadecenoyl Coenzyme A [peroxisome] + 1.5288e-07 prot_Q08426 [extracellular] + 1.5288e-07 prot_Q15067 [extracellular] + 1.5288e-07 prot_P09110 [extracellular] + 1.5288e-07 prot_P51659 [extracellular] → acetyl-CoA [peroxisome] + H+ [peroxisome] + H2O2 [peroxisome] + NADH [peroxisome] + 5-Tetradecenoyl Coenzyme A [peroxisome]
   Genes: ACAA1 and EHHADH and HSD17B4 and ACOX1

817. Fatty Acid Beta Xoidation (C14:1->C12:1), Peroxisomal (No1) (FAOXC141C121xNo1)
   CoA [peroxisome] + H2O [peroxisome] + NAD+ [peroxisome] + O2 [peroxisome] + 5-Tetradecenoyl Coenzyme A [peroxisome] + 1.5288e-07 prot_Q08426 [extracellular] + 1.5288e-07 prot_Q15067 [extracellular] + 1.5288e-07 prot_P09110 [extracellular] + 1.5288e-07 prot_P51659 [extracellular] → (3Z)-dodecenoyl-CoA [peroxisome] + acetyl-CoA [peroxisome] + H+ [peroxisome] + H2O2 [peroxisome] + NADH [peroxisome]
   Genes: ACAA1 and EHHADH and HSD17B4 and ACOX1

818. Fatty Acid Omega Oxidation (W-Ohc16->C16Dc) (No1) (FAOXOHC16C16DCcNo1)
   16-hydroxyhexadecanoic acid [cytosol] + H2O [cytosol] + 2 NAD+ [cytosol] + 0.00015873 prot_P11766 [extracellular] + 0.00015873 prot_P51648 [extracellular] → 3 H+ [cytosol] + 2 NADH [cytosol] + Hexadecanediocacid [cytosol]
   Genes: ALDH3A2 and ADH5

819. Transport of Hexadecanedioc Acid by Diffusion (HEXDIACtr)
   Hexadecanediocacid [cytosol] → Hexadecanediocacid [endoplasmic reticulum]

820. Transport of Hexadecanedioc Acid by Diffusion (reversible) (HEXDIACtr_REV)
   Hexadecanediocacid [endoplasmic reticulum] → Hexadecanediocacid [cytosol]

821. Fatty Acid Activation (C16Dc), Endoplasmatic Reticulum (No1) (FAOXC16DCrNo1)
   ATP [endoplasmic reticulum] + CoA [endoplasmic reticulum] + Hexadecanediocacid [endoplasmic reticulum] + 0.0095785 prot_Q9ULC5 [extracellular] → AMP [endoplasmic reticulum] + PPi [endoplasmic reticulum] + Hexadecanedioyl Coenzyme A [endoplasmic reticulum]
   Genes: ACSL5

822. Fatty Acid Beta Oxidation Trans (C18:2->C16:2), Mitochondrial (No1) (FAOXTC182TC162mNo1)
   (6Z,9Z)-octadecadienoyl-CoA [mitochondria] + CoA [mitochondria] + FAD [mitochondria] + H2O [mitochondria] + NAD+ [mitochondria] + 6.825e-06 prot_P49748 [extracellular] + 6.825e-06 prot_P40939 [extracellular] + 6.825e-06 prot_P55084 [extracellular] → acetyl-CoA [mitochondria] + FADH2 [mitochondria] + H+ [mitochondria] + NADH [mitochondria] + Trans7,10-Hexadecadienoyl Coenzyme A [mitochondria]
   Genes: ACADVL and HADHA and HADHB

823. Fatty Acid Beta Oxidation (C16:2->C16:2Oh), Mitochondrial (No1) (FAOXC162C162OHmNo1)
   FAD [mitochondria] + H2O [mitochondria] + Trans7,10-Hexadecadienoyl Coenzyme A [mitochondria] + 2.3837e-06 prot_P49748 [extracellular] + 2.3837e-06 prot_P40939 [extracellular] → FADH2 [mitochondria] + 3-Hydroxy Trans7,10-Hexadecadienoyl Coenzyme A [mitochondria]
   Genes: ACADVL and HADHA

824. Fatty Acid Beta Oxidation Trans (C16:2->C14:2), Mitochondrial (No1) (FAOXTC162TC142mNo1)
   CoA [mitochondria] + FAD [mitochondria] + H2O [mitochondria] + NAD+ [mitochondria] + Trans7,10-Hexadecadienoyl Coenzyme A [mitochondria] + 6.825e-06 prot_P49748 [extracellular] + 6.825e-06 prot_P40939 [extracellular] + 6.825e-06 prot_P55084 [extracellular] → acetyl-CoA [mitochondria] + FADH2 [mitochondria] + H+ [mitochondria] + NADH [mitochondria] + Trans5,8Tetradecadienoyl Coenzyme A [mitochondria]
   Genes: ACADVL and HADHA and HADHB

825. Fatty Acid Beta Oxidation (C14:2->C14:2Oh), Mitochondrial (No1) (FAOXC142C142OHmNo1)
   FAD [mitochondria] + H2O [mitochondria] + Trans5,8Tetradecadienoyl Coenzyme A [mitochondria] + 2.3837e-06 prot_P49748 [extracellular] + 2.3837e-06 prot_P40939 [extracellular] → FADH2 [mitochondria] + 3-Hydroxy Trans5,8Tetradecadienoyl Coenzyme A [mitochondria]
   Genes: ACADVL and HADHA

826. Fatty Acid Beta Oxidation Trans (C14:2->C12:2), Mitochondrial (No1) (FAOXTC142TC122mNo1)
   CoA [mitochondria] + FAD [mitochondria] + H2O [mitochondria] + NAD+ [mitochondria] + Trans5,8Tetradecadienoyl Coenzyme A [mitochondria] + 6.825e-06 prot_P49748 [extracellular] + 6.825e-06 prot_P40939 [extracellular] + 6.825e-06 prot_P55084 [extracellular] → acetyl-CoA [mitochondria] + FADH2 [mitochondria] + H+ [mitochondria] + NADH [mitochondria] + Trans3,6Dodecadienoyl Coenzyme A [mitochondria]
   Genes: ACADVL and HADHA and HADHB

827. Isomerization Trans (C12:2), Mitochondrial (No1) (FAOXTC122mNo1)
   Trans3,6Dodecadienoyl Coenzyme A [mitochondria] + 1.0175e-05 prot_P42126 [extracellular] → Trans2,6Dodecadienoyl Coenzyme A [mitochondria]
   Genes: ECI1

828. Fatty Acid Beta Oxidation Trans (C12:2->C10:1), Mitochondrial (No1) (FAOXTC122TC101mNo1)
   CoA [mitochondria] + H2O [mitochondria] + NAD+ [mitochondria] + Trans2,6Dodecadienoyl Coenzyme A [mitochondria] + 1.5288e-07 prot_P30084 [extracellular] + 1.5288e-07 prot_Q16836 [extracellular] + 1.5288e-07 prot_P42765 [extracellular] → acetyl-CoA [mitochondria] + H+ [mitochondria] + NADH [mitochondria] + Trans4Decenoyl Coenzyme A [mitochondria]
   Genes: ECHS1 and HADH and ACAA2

829. Fatty Acid Beta Oxidation Trans (C10:1->C10:2), Mitochondrial (No1) (FAOXTC101TC102mNo1)
   FAD [mitochondria] + Trans4Decenoyl Coenzyme A [mitochondria] + 1.4468e-05 prot_P11310 [extracellular] → FADH2 [mitochondria] + Cis2Trans4Decadienoyl Coenzyme A [mitochondria]
   Genes: ACADM

830. Fatty Acid Beta Oxidation Trans (C10:2->C10:1), Mitochondrial (No1) (FAOXTC102C101mNo1)
   H+ [mitochondria] + NADPH [mitochondria] + Cis2Trans4Decadienoyl Coenzyme A [mitochondria] + 2.924e-05 prot_Q16698 [extracellular] → NADP+ [mitochondria] + trans-3-decenoyl-CoA [mitochondria]
   Genes: DECR1

831. Hydrolysis of Trans7, 10-Hexadecadienoylcoa to 7Z, 10Z-Hexadecadienoic Acid (arm) (arm_THEXDDm)
   H2O + Trans7,10-Hexadecadienoyl Coenzyme A → pmet_THEXDDm  (mitochondria)
   Genes: ACOT7 or ACOT8 or ACOT13 or ACOT2

832. Hydrolysis of Trans7, 10-Hexadecadienoylcoa to 7Z, 10Z-Hexadecadienoic Acid (No1) (THEXDDmNo1)
   8.4175e-07 prot_O00154 [extracellular] + pmet_THEXDDm [mitochondria] → CoA [mitochondria] + H+ [mitochondria] + 7Z,10Z-Hexadecadienoic Acid [mitochondria]
   Genes: ACOT7

833. Hydrolysis of Trans7, 10-Hexadecadienoylcoa to 7Z, 10Z-Hexadecadienoic Acid (No2) (THEXDDmNo2)
   1.5964e-07 prot_O14734 [extracellular] + pmet_THEXDDm [mitochondria] → CoA [mitochondria] + H+ [mitochondria] + 7Z,10Z-Hexadecadienoic Acid [mitochondria]
   Genes: ACOT8

834. Hydrolysis of Trans7, 10-Hexadecadienoylcoa to 7Z, 10Z-Hexadecadienoic Acid (No3) (THEXDDmNo3)
   pmet_THEXDDm [mitochondria] + 1.5964e-07 prot_Q9NPJ3 [extracellular] → CoA [mitochondria] + H+ [mitochondria] + 7Z,10Z-Hexadecadienoic Acid [mitochondria]
   Genes: ACOT13

835. Hydrolysis of Trans7, 10-Hexadecadienoylcoa to 7Z, 10Z-Hexadecadienoic Acid (No4) (THEXDDmNo4)
   8.4175e-07 prot_P49753 [extracellular] + pmet_THEXDDm [mitochondria] → CoA [mitochondria] + H+ [mitochondria] + 7Z,10Z-Hexadecadienoic Acid [mitochondria]
   Genes: ACOT2

836. Uptake of Vaccenic Acid (arm) (arm_OCT11EFATP)
   ATP [cytosol] + cis-vaccenic acid [extracellular] + CoA [cytosol] → pmet_OCT11EFATP [cytosol]
   Genes: SLC27A5 or SLC27A1 or SLC27A2 or SLC27A4

837. Uptake of Vaccenic Acid (No1) (OCT11EFATPNo1)
   0.00017815 prot_Q9Y2P5 [extracellular] + pmet_OCT11EFATP [cytosol] → AMP [cytosol] + PPi [cytosol] + 11-Octadecenoyl Coenzyme A [cytosol]
   Genes: SLC27A5

838. Uptake of Vaccenic Acid (No2) (OCT11EFATPNo2)
   4.6296e-05 prot_Q6PCB7 [extracellular] + pmet_OCT11EFATP [cytosol] → AMP [cytosol] + PPi [cytosol] + 11-Octadecenoyl Coenzyme A [cytosol]
   Genes: SLC27A1

839. Uptake of Vaccenic Acid (No3) (OCT11EFATPNo3)
   0.0095785 prot_O14975 [extracellular] + pmet_OCT11EFATP [cytosol] → AMP [cytosol] + PPi [cytosol] + 11-Octadecenoyl Coenzyme A [cytosol]
   Genes: SLC27A2

840. Uptake of Vaccenic Acid (No4) (OCT11EFATPNo4)
   4.6296e-05 prot_Q6P1M0 [extracellular] + pmet_OCT11EFATP [cytosol] → AMP [cytosol] + PPi [cytosol] + 11-Octadecenoyl Coenzyme A [cytosol]
   Genes: SLC27A4

841. Hydrolysis of Fatty Acyl Coenzyme A (14:1) (No1) (TTDCEAcNo1)
   H2O [cytosol] + Tetradecenoyl Coenzyme A (N-C14:1) [cytosol] + 8.4175e-07 prot_Q86TX2 [extracellular] → (9E)-tetradecenoic acid [cytosol] + CoA [cytosol] + H+ [cytosol]
   Genes: ACOT1

842. Dehydrogenation of Heptadecanoyl Coa (No1) (HPDECECOAmNo1)
   FAD [mitochondria] + heptadecanoyl-CoA [mitochondria] + 0.00012346 prot_P28330 [extracellular] → FADH2 [mitochondria] + Trans-Delta-2-Heptadecanoyl Coenzyme A [mitochondria]
   Genes: ACADL

843. Hydrolysis of Heptadecenoyl Coa (arm) (arm_HPDECEm)
   H2O + Trans-Delta-2-Heptadecanoyl Coenzyme A → pmet_HPDECEm  (mitochondria)
   Genes: ACOT7 or ACOT8 or ACOT13 or ACOT2

844. Hydrolysis of Heptadecenoyl Coa (No1) (HPDECEmNo1)
   8.4175e-07 prot_O00154 [extracellular] + pmet_HPDECEm [mitochondria] → CoA [mitochondria] + H+ [mitochondria] + Trans-Delta-2-Heptadecanoic Acid [mitochondria]
   Genes: ACOT7

845. Hydrolysis of Heptadecenoyl Coa (No2) (HPDECEmNo2)
   1.5964e-07 prot_O14734 [extracellular] + pmet_HPDECEm [mitochondria] → CoA [mitochondria] + H+ [mitochondria] + Trans-Delta-2-Heptadecanoic Acid [mitochondria]
   Genes: ACOT8

846. Hydrolysis of Heptadecenoyl Coa (No3) (HPDECEmNo3)
   1.5964e-07 prot_Q9NPJ3 [extracellular] + pmet_HPDECEm [mitochondria] → CoA [mitochondria] + H+ [mitochondria] + Trans-Delta-2-Heptadecanoic Acid [mitochondria]
   Genes: ACOT13

847. Hydrolysis of Heptadecenoyl Coa (No4) (HPDECEmNo4)
   8.4175e-07 prot_P49753 [extracellular] + pmet_HPDECEm [mitochondria] → CoA [mitochondria] + H+ [mitochondria] + Trans-Delta-2-Heptadecanoic Acid [mitochondria]
   Genes: ACOT2

848. Hydrolysis of Trans, Cis, Cis-2, 11, 14-Eicosatrienoyl Coenzyme A to Trans, Cis, Cis-2, 11, 14-Eicosatrienoic Acid (arm) (arm_EIC21114TRc)
   H2O + trans,cis,cis-2,11,14-eicosatrienoyl-CoA → pmet_EIC21114TRc  (cytosol)
   Genes: ACOT7 or ACOT13 or ACOT1

849. Hydrolysis of Trans, Cis, Cis-2, 11, 14-Eicosatrienoyl Coenzyme A to Trans, Cis, Cis-2, 11, 14-Eicosatrienoic Acid (No1) (EIC21114TRcNo1)
   8.4175e-07 prot_O00154 [extracellular] + pmet_EIC21114TRc [cytosol] → CoA [cytosol] + H+ [cytosol] + Trans,Cis,Cis-2,11,14-Eicosatrienoic Acid [cytosol]
   Genes: ACOT7

850. Hydrolysis of Trans, Cis, Cis-2, 11, 14-Eicosatrienoyl Coenzyme A to Trans, Cis, Cis-2, 11, 14-Eicosatrienoic Acid (No2) (EIC21114TRcNo2)
   1.5964e-07 prot_Q9NPJ3 [extracellular] + pmet_EIC21114TRc [cytosol] → CoA [cytosol] + H+ [cytosol] + Trans,Cis,Cis-2,11,14-Eicosatrienoic Acid [cytosol]
   Genes: ACOT13

851. Hydrolysis of Trans, Cis, Cis-2, 11, 14-Eicosatrienoyl Coenzyme A to Trans, Cis, Cis-2, 11, 14-Eicosatrienoic Acid (No3) (EIC21114TRcNo3)
   8.4175e-07 prot_Q86TX2 [extracellular] + pmet_EIC21114TRc [cytosol] → CoA [cytosol] + H+ [cytosol] + Trans,Cis,Cis-2,11,14-Eicosatrienoic Acid [cytosol]
   Genes: ACOT1

852. Transport into the Mitochondria (Carnitine) (ADRNCRNt)
   ocosatetraenoylcarnitine [cytosol] → ocosatetraenoylcarnitine [mitochondria]
   Genes: SLC25A20

853. Transport into the Mitochondria (Carnitine) (reversible) (ADRNCRNt_REV)
   ocosatetraenoylcarnitine [mitochondria] → ocosatetraenoylcarnitine [cytosol]
   Genes: SLC25A20

854. Transport into the Mitochondria (Carnitine) (ARACHCRNt)
   eicosanoylcarnitine [cytosol] → eicosanoylcarnitine [mitochondria]
   Genes: SLC25A20

855. Transport into the Mitochondria (Carnitine) (reversible) (ARACHCRNt_REV)
   eicosanoylcarnitine [mitochondria] → eicosanoylcarnitine [cytosol]
   Genes: SLC25A20

856. C160 Transport into the Mitochondria (C160CRNt)
   L-palmitoylcarnitine [cytosol] → L-palmitoylcarnitine [mitochondria]
   Genes: SLC25A20

857. C160 Transport into the Mitochondria (reversible) (C160CRNt_REV)
   L-palmitoylcarnitine [mitochondria] → L-palmitoylcarnitine [cytosol]
   Genes: SLC25A20

858. C161 Transport into the Mitochondria (C161CRNt), EC 2.3.1.21
   palmitoleoyl-carnitine [cytosol] → palmitoleoyl-carnitine [mitochondria]
   Genes: SLC25A20

859. C161 Transport into the Mitochondria (reversible) (C161CRNt_REV), EC 2.3.1.21
   palmitoleoyl-carnitine [mitochondria] → palmitoleoyl-carnitine [cytosol]
   Genes: SLC25A20

860. C180 Transport into the Mitochondria (C180CRNt)
   stearoylcarnitine [cytosol] → stearoylcarnitine [mitochondria]
   Genes: SLC25A20

861. C180 Transport into the Mitochondria (reversible) (C180CRNt_REV)
   stearoylcarnitine [mitochondria] → stearoylcarnitine [cytosol]
   Genes: SLC25A20

862. Arachidonic Acid Transport into the Mitochondria (C204CRNt)
   arachidonyl-carnitine [cytosol] → arachidonyl-carnitine [mitochondria]
   Genes: SLC25A20

863. Arachidonic Acid Transport into the Mitochondria (reversible) (C204CRNt_REV)
   arachidonyl-carnitine [mitochondria] → arachidonyl-carnitine [cytosol]
   Genes: SLC25A20

864. Transport into the Mitochondria (Carnitine) (CLPNDCRNt)
   (7Z,10Z,13Z,16Z,19Z)-docosapentaenoylcarnitine [cytosol] → (7Z,10Z,13Z,16Z,19Z)-docosapentaenoylcarnitine [mitochondria]
   Genes: SLC25A20

865. Transport into the Mitochondria (Carnitine) (reversible) (CLPNDCRNt_REV)
   (7Z,10Z,13Z,16Z,19Z)-docosapentaenoylcarnitine [mitochondria] → (7Z,10Z,13Z,16Z,19Z)-docosapentaenoylcarnitine [cytosol]
   Genes: SLC25A20

866. Transport into the Mitochondria (Carnitine) (DCSPTN1CRNt), EC 3.5.4.12
   (4Z,7Z,10Z,13Z,16Z)-docosapentaenoylcarnitine [cytosol] → (4Z,7Z,10Z,13Z,16Z)-docosapentaenoylcarnitine [mitochondria]
   Genes: SLC25A20

867. Transport into the Mitochondria (Carnitine) (reversible) (DCSPTN1CRNt_REV), EC 3.5.4.12
   (4Z,7Z,10Z,13Z,16Z)-docosapentaenoylcarnitine [mitochondria] → (4Z,7Z,10Z,13Z,16Z)-docosapentaenoylcarnitine [cytosol]
   Genes: SLC25A20

868. Transport into the Mitochondria (Carnitine) (DLNLCGCRNt)
   eicosatrienoylcarnitine [cytosol] → eicosatrienoylcarnitine [mitochondria]
   Genes: SLC25A20

869. Transport into the Mitochondria (Carnitine) (reversible) (DLNLCGCRNt_REV)
   eicosatrienoylcarnitine [mitochondria] → eicosatrienoylcarnitine [cytosol]
   Genes: SLC25A20

870. Transport of 8Z,11Z,14Z,17Z-Eicosatetraenoylcarnitine, Mitochondrial (EICOSTETCRNt)
   (8Z,11Z,14Z,17Z)-eicosatetraenoylcarnitine [cytosol] → (8Z,11Z,14Z,17Z)-eicosatetraenoylcarnitine [mitochondria]
   Genes: SLC25A20

871. Transport of 8Z,11Z,14Z,17Z-Eicosatetraenoylcarnitine, Mitochondrial (reversible) (EICOSTETCRNt_REV)
   (8Z,11Z,14Z,17Z)-eicosatetraenoylcarnitine [mitochondria] → (8Z,11Z,14Z,17Z)-eicosatetraenoylcarnitine [cytosol]
   Genes: SLC25A20

872. Electron Transfer Flavoprotein (ETF)
   FADH2 + Electron Transfer Flavoprotein Oxidized → FAD + Electron Transfer Flavoprotein Reduced  (mitochondria)
   Genes: ETFB and ETFA

873. Electron Transfer Flavoprotein-Ubiquinone Oxidoreductase (No1) (ETFQONo1)
   ubiquinone [mitochondria] + Electron Transfer Flavoprotein Reduced [mitochondria] + 3.4125e-06 prot_Q16134 [extracellular] → ubiquinol [mitochondria] + Electron Transfer Flavoprotein Oxidized [mitochondria]
   Genes: ETFDH

874. Heptadecanoate Transport into the Mitochondria (HPDCACRNt), EC 1.1.1.88
   heptadecanoylcarnitine [cytosol] → heptadecanoylcarnitine [mitochondria]
   Genes: SLC25A20

875. Heptadecanoate Transport into the Mitochondria (reversible) (HPDCACRNt_REV), EC 1.1.1.88
   heptadecanoylcarnitine [mitochondria] → heptadecanoylcarnitine [cytosol]
   Genes: SLC25A20

876. Transport into the Mitochondria (Carnitine) (LNELDCCRNt), EC 4.4.1.5
   (6Z,9Z)-octadecadienoylcarnitine [cytosol] → (6Z,9Z)-octadecadienoylcarnitine [mitochondria]
   Genes: SLC25A20

877. Transport into the Mitochondria (Carnitine) (reversible) (LNELDCCRNt_REV), EC 4.4.1.5
   (6Z,9Z)-octadecadienoylcarnitine [mitochondria] → (6Z,9Z)-octadecadienoylcarnitine [cytosol]
   Genes: SLC25A20

878. Transport into the Mitochondria (Carnitine) (LNLCCRNt)
   linoleic-carnitine [cytosol] → linoleic-carnitine [mitochondria]
   Genes: SLC25A20

879. Transport into the Mitochondria (Carnitine) (reversible) (LNLCCRNt_REV)
   linoleic-carnitine [mitochondria] → linoleic-carnitine [cytosol]
   Genes: SLC25A20

880. Transport into the Mitochondria (Carnitine) (LNLNCGCRNt)
   gamma-linolenoylcarnitine [cytosol] → gamma-linolenoylcarnitine [mitochondria]
   Genes: SLC25A20

881. Transport into the Mitochondria (Carnitine) (reversible) (LNLNCGCRNt_REV)
   gamma-linolenoylcarnitine [mitochondria] → gamma-linolenoylcarnitine [cytosol]
   Genes: SLC25A20

882. Transport into the Mitochondria from Cytosol (Carnitine) (PCRNtm)
   O-propanoylcarnitine [cytosol] → O-propanoylcarnitine [mitochondria]
   Genes: SLC25A20

883. Transport into the Mitochondria from Cytosol (Carnitine) (reversible) (PCRNtm_REV)
   O-propanoylcarnitine [mitochondria] → O-propanoylcarnitine [cytosol]
   Genes: SLC25A20

884. Pentadecanoate Transport into the Mitochondria (PTDCACRNt), EC 4.2.1.17
   pentadecanoylcarnitine [cytosol] → pentadecanoylcarnitine [mitochondria]
   Genes: SLC25A20

885. Pentadecanoate Transport into the Mitochondria (reversible) (PTDCACRNt_REV), EC 4.2.1.17
   pentadecanoylcarnitine [mitochondria] → pentadecanoylcarnitine [cytosol]
   Genes: SLC25A20

886. Transport into the Mitochondria (Carnitine) (STRDNCCRNt), EC 2.4.99.7
   (6Z,9Z,12Z,15Z)-octadecatetraenoylcarnitine [cytosol] → (6Z,9Z,12Z,15Z)-octadecatetraenoylcarnitine [mitochondria]
   Genes: SLC25A20

887. Transport into the Mitochondria (Carnitine) (reversible) (STRDNCCRNt_REV), EC 2.4.99.7
   (6Z,9Z,12Z,15Z)-octadecatetraenoylcarnitine [mitochondria] → (6Z,9Z,12Z,15Z)-octadecatetraenoylcarnitine [cytosol]
   Genes: SLC25A20

888. Transport into the Mitochondria (Carnitine) (TMNDNCCRNt), EC 1.11.1.7
   (5Z,8Z,11Z,14Z,17Z)-eicosapentaenoylcarnitine [cytosol] → (5Z,8Z,11Z,14Z,17Z)-eicosapentaenoylcarnitine [mitochondria]
   Genes: SLC25A20

889. Transport into the Mitochondria (Carnitine) (reversible) (TMNDNCCRNt_REV), EC 1.11.1.7
   (5Z,8Z,11Z,14Z,17Z)-eicosapentaenoylcarnitine [mitochondria] → (5Z,8Z,11Z,14Z,17Z)-eicosapentaenoylcarnitine [cytosol]
   Genes: SLC25A20

890. Transport into the Mitochondria (Carnitine) (TTDCRNt), EC 2.7.1.28
   tetradecenoylcarnitine(5) [cytosol] → tetradecenoylcarnitine(5) [mitochondria]
   Genes: SLC25A20

891. Transport into the Mitochondria (Carnitine) (reversible) (TTDCRNt_REV), EC 2.7.1.28
   tetradecenoylcarnitine(5) [mitochondria] → tetradecenoylcarnitine(5) [cytosol]
   Genes: SLC25A20

892. Fatty-Acid- Coenzyme A Ligase (No1) (FACOAL206No1)
   ATP [cytosol] + CoA [cytosol] + Phytanate [cytosol] + 0.0095785 prot_O14975 [extracellular] → AMP [cytosol] + phytanoyl-CoA [cytosol] + PPi [cytosol]
   Genes: SLC27A2

893. Fatty-Acid- Coenzyme A Ligase (reversible) (No1) (FACOAL206_REVNo1)
   AMP [cytosol] + phytanoyl-CoA [cytosol] + PPi [cytosol] + 0.00023148 prot_O14975 [extracellular] → ATP [cytosol] + CoA [cytosol] + Phytanate [cytosol]
   Genes: SLC27A2

894. Peroxisomal Acyl Coenzyme A Thioesterase (No1) (PTE4xNo1)
   H2O [peroxisome] + phytanoyl-CoA [peroxisome] + 8.4175e-07 prot_P49753 [extracellular] → CoA [peroxisome] + H+ [peroxisome] + Phytanate [peroxisome]
   Genes: ACOT2

895. Fatty Acid Activation (C16Br), Peroxisomal (No1) (FAOXC16BRxNo1)
   ATP [peroxisome] + CoA [peroxisome] + Phytanate [peroxisome] + 0.0095785 prot_O14975 [extracellular] → AMP [peroxisome] + phytanoyl-CoA [peroxisome] + PPi [peroxisome]
   Genes: SLC27A2

896. RE1516X (arm) (arm_RE1516X)
   FAD + linoleoyl-CoA → pmet_RE1516X  (peroxisome)
   Genes: ACOX3 or ACOX1

897. RE1516X (No1) (RE1516XNo1)
   12.8601 prot_O15254 [extracellular] + pmet_RE1516X [peroxisome] → FADH2 [peroxisome] + trans,cis,cis-2,9,12-octadecatrienoyl-CoA [peroxisome]
   Genes: ACOX3

898. RE1516X (reversible) (arm) (arm_RE1516X_REV)
   FADH2 + trans,cis,cis-2,9,12-octadecatrienoyl-CoA → pmet_RE1516X_REV  (peroxisome)
   Genes: ACOX3 or ACOX1

899. RE1516X (reversible) (No1) (RE1516X_REVNo1)
   12.8601 prot_O15254 [extracellular] + pmet_RE1516X_REV [peroxisome] → FAD [peroxisome] + linoleoyl-CoA [peroxisome]
   Genes: ACOX3

900. RE1516X (reversible) (No2) (RE1516X_REVNo2)
   12.8601 prot_Q15067 [extracellular] + pmet_RE1516X_REV [peroxisome] → FAD [peroxisome] + linoleoyl-CoA [peroxisome]
   Genes: ACOX1

901. RE1516X (No2) (RE1516XNo2)
   12.8601 prot_Q15067 [extracellular] + pmet_RE1516X [peroxisome] → FADH2 [peroxisome] + trans,cis,cis-2,9,12-octadecatrienoyl-CoA [peroxisome]
   Genes: ACOX1

902. RE1517X (arm) (arm_RE1517X)
   cis,cis-palmito-7,10-dienoyl-CoA + FAD → pmet_RE1517X  (peroxisome)
   Genes: ACOX3 or ACOX1

903. RE1517X (No1) (RE1517XNo1)
   12.8601 prot_O15254 [extracellular] + pmet_RE1517X [peroxisome] → FADH2 [peroxisome] + trans,cis,cis-2,7,10-hexadecatrienoyl-CoA [peroxisome]
   Genes: ACOX3

904. RE1517X (reversible) (arm) (arm_RE1517X_REV)
   FADH2 + trans,cis,cis-2,7,10-hexadecatrienoyl-CoA → pmet_RE1517X_REV  (peroxisome)
   Genes: ACOX3 or ACOX1

905. RE1517X (reversible) (No1) (RE1517X_REVNo1)
   12.8601 prot_O15254 [extracellular] + pmet_RE1517X_REV [peroxisome] → cis,cis-palmito-7,10-dienoyl-CoA [peroxisome] + FAD [peroxisome]
   Genes: ACOX3

906. RE1517X (reversible) (No2) (RE1517X_REVNo2)
   12.8601 prot_Q15067 [extracellular] + pmet_RE1517X_REV [peroxisome] → cis,cis-palmito-7,10-dienoyl-CoA [peroxisome] + FAD [peroxisome]
   Genes: ACOX1

907. RE1517X (No2) (RE1517XNo2)
   12.8601 prot_Q15067 [extracellular] + pmet_RE1517X [peroxisome] → FADH2 [peroxisome] + trans,cis,cis-2,7,10-hexadecatrienoyl-CoA [peroxisome]
   Genes: ACOX1

908. RE1518X (arm) (arm_RE1518X)
   cis,cis-myristo-5,8-dienoyl-CoA + FAD → pmet_RE1518X  (peroxisome)
   Genes: ACOX3 or ACOX1

909. RE1518X (No1) (RE1518XNo1)
   12.8601 prot_O15254 [extracellular] + pmet_RE1518X [peroxisome] → FADH2 [peroxisome] + trans-2-cis,cis-5,8-tetradecatrienoyl-CoA [peroxisome]
   Genes: ACOX3

910. RE1518X (reversible) (arm) (arm_RE1518X_REV)
   FADH2 + trans-2-cis,cis-5,8-tetradecatrienoyl-CoA → pmet_RE1518X_REV  (peroxisome)
   Genes: ACOX3 or ACOX1

911. RE1518X (reversible) (No1) (RE1518X_REVNo1)
   12.8601 prot_O15254 [extracellular] + pmet_RE1518X_REV [peroxisome] → cis,cis-myristo-5,8-dienoyl-CoA [peroxisome] + FAD [peroxisome]
   Genes: ACOX3

912. RE1518X (reversible) (No2) (RE1518X_REVNo2)
   12.8601 prot_Q15067 [extracellular] + pmet_RE1518X_REV [peroxisome] → cis,cis-myristo-5,8-dienoyl-CoA [peroxisome] + FAD [peroxisome]
   Genes: ACOX1

913. RE1518X (No2) (RE1518XNo2)
   12.8601 prot_Q15067 [extracellular] + pmet_RE1518X [peroxisome] → FADH2 [peroxisome] + trans-2-cis,cis-5,8-tetradecatrienoyl-CoA [peroxisome]
   Genes: ACOX1

914. RE2913X (arm) (arm_RE2913X)
   FAD + palmitoleoyl-CoA → pmet_RE2913X  (peroxisome)
   Genes: ACOX3 or ACOX1

915. RE2913X (No1) (RE2913XNo1)
   12.8601 prot_O15254 [extracellular] + pmet_RE2913X [peroxisome] → FADH2 [peroxisome] + trans,cis-hexadeca-2,9-dienoyl-CoA [peroxisome]
   Genes: ACOX3

916. RE2913X (reversible) (arm) (arm_RE2913X_REV)
   FADH2 + trans,cis-hexadeca-2,9-dienoyl-CoA → pmet_RE2913X_REV  (peroxisome)
   Genes: ACOX3 or ACOX1

917. RE2913X (reversible) (No1) (RE2913X_REVNo1)
   12.8601 prot_O15254 [extracellular] + pmet_RE2913X_REV [peroxisome] → FAD [peroxisome] + palmitoleoyl-CoA [peroxisome]
   Genes: ACOX3

918. RE2913X (reversible) (No2) (RE2913X_REVNo2)
   12.8601 prot_Q15067 [extracellular] + pmet_RE2913X_REV [peroxisome] → FAD [peroxisome] + palmitoleoyl-CoA [peroxisome]
   Genes: ACOX1

919. RE2913X (No2) (RE2913XNo2)
   12.8601 prot_Q15067 [extracellular] + pmet_RE2913X [peroxisome] → FADH2 [peroxisome] + trans,cis-hexadeca-2,9-dienoyl-CoA [peroxisome]
   Genes: ACOX1

920. RE2914X (arm) (arm_RE2914X)
   (7Z)-tetradecenoyl-CoA + FAD → pmet_RE2914X  (peroxisome)
   Genes: ACOX3 or ACOX1

921. RE2914X (No1) (RE2914XNo1)
   12.8601 prot_O15254 [extracellular] + pmet_RE2914X [peroxisome] → FADH2 [peroxisome] + trans,cis-myristo-2,7-dienoyl-CoA [peroxisome]
   Genes: ACOX3

922. RE2914X (reversible) (arm) (arm_RE2914X_REV)
   FADH2 + trans,cis-myristo-2,7-dienoyl-CoA → pmet_RE2914X_REV  (peroxisome)
   Genes: ACOX3 or ACOX1

923. RE2914X (reversible) (No1) (RE2914X_REVNo1)
   12.8601 prot_O15254 [extracellular] + pmet_RE2914X_REV [peroxisome] → (7Z)-tetradecenoyl-CoA [peroxisome] + FAD [peroxisome]
   Genes: ACOX3

924. RE2914X (reversible) (No2) (RE2914X_REVNo2)
   12.8601 prot_Q15067 [extracellular] + pmet_RE2914X_REV [peroxisome] → (7Z)-tetradecenoyl-CoA [peroxisome] + FAD [peroxisome]
   Genes: ACOX1

925. RE2914X (No2) (RE2914XNo2)
   12.8601 prot_Q15067 [extracellular] + pmet_RE2914X [peroxisome] → FADH2 [peroxisome] + trans,cis-myristo-2,7-dienoyl-CoA [peroxisome]
   Genes: ACOX1

926. Phytanoyl Coenzyme A Dioxygenase (No1) (RE3066XNo1)
   AKG [peroxisome] + O2 [peroxisome] + 3(S)-Phytanoyl Coenzyme A [peroxisome] + 9.8666 prot_O14832 [extracellular] → CO2 [peroxisome] + succinate [peroxisome] + 3(S)-2-Hydroxyphytanoyl Coenzyme A [peroxisome]
   Genes: PHYH

927. Phytanate- Coenzyme A Ligase (No1) (RE3075XNo1)
   ATP [peroxisome] + CoA [peroxisome] + phytanic acid [peroxisome] + 0.0095785 prot_O14975 [extracellular] → AMP [peroxisome] + PPi [peroxisome] + 3(S)-Phytanoyl Coenzyme A [peroxisome]
   Genes: SLC27A2

928. Phytanate- Coenzyme A Ligase (reversible) (No1) (RE3075X_REVNo1)
   AMP [peroxisome] + PPi [peroxisome] + 3(S)-Phytanoyl Coenzyme A [peroxisome] + 0.00023148 prot_O14975 [extracellular] → ATP [peroxisome] + CoA [peroxisome] + phytanic acid [peroxisome]
   Genes: SLC27A2

929. RE3147R (No1) (RE3147RNo1)
   (4Z,7Z,10Z,13Z,16Z,19Z)-docosahexaenoyl-CoA [endoplasmic reticulum] + 3 H+ [endoplasmic reticulum] + NADPH [endoplasmic reticulum] + 3.8052e-06 prot_Q9BW60 [extracellular] → (7Z,10Z,13Z,16Z)-docosatetraenoyl-CoA [endoplasmic reticulum] + NADP+ [endoplasmic reticulum]
   Genes: ELOVL1

930. RE3147R (reversible) (No1) (RE3147R_REVNo1)
   (7Z,10Z,13Z,16Z)-docosatetraenoyl-CoA [endoplasmic reticulum] + NADP+ [endoplasmic reticulum] + 1.4172e-07 prot_Q9BW60 [extracellular] → (4Z,7Z,10Z,13Z,16Z,19Z)-docosahexaenoyl-CoA [endoplasmic reticulum] + 3 H+ [endoplasmic reticulum] + NADPH [endoplasmic reticulum]
   Genes: ELOVL1